2775506928_genes (wtscott31/megasphaera-mjr8396c-gem): L-valine degradation II
Organism: Megasphaera sp. MJR8396C
24 reactions and 5 genes.

- NAD + Ethanol <=> H+ + NADH + Acetaldehyde in the cytosol. Ethanol:NAD+ oxidoreductase (EC 1.1.1.1), encoded by 2776383206.
- NAD + Glycerol <=> H+ + NADH + D-Glyceraldehyde in the cytosol. Glycerol:NAD+ oxidoreductase (EC 1.1.1.21), encoded by 2776381394 or 2776381395 or 2776382137 or 2776383206 or 2776383433.
- 2-Oxoglutarate + L-Leucine <=> L-Glutamate + 4MOP in the cytosol. L-Leucine:2-oxoglutarate aminotransferase (EC 2.6.1.6, 2.6.1.42), no gene assigned.
- 2-Oxoglutarate + L-Valine <=> L-Glutamate + 3-Methyl-2-oxobutanoate in the cytosol. L-Valine:2-oxoglutarate aminotransferase (EC 2.6.1.6, 2.6.1.42), no gene assigned.
- 2-Oxoglutarate + L-Isoleucine <=> L-Glutamate + 3MOP in the cytosol. L-Isoleucine:2-oxoglutarate aminotransferase (EC 2.6.1.6, 2.6.1.42), no gene assigned.
- H+ + 3MOP => CO2 + 2-Methylbutanal in the cytosol. (3S)-3-Methyl-2-oxopentanoate carboxy-lyase (EC 4.1.1.72), no gene assigned.
- NAD + Retinol <=> H+ + NADH + Retinal in the cytosol. Retinol:NAD+ oxidoreductase (EC 1.1.1.1), encoded by 2776383206.
- NADH + Mevaldate => NAD + Mevalonic acid in the cytosol. (R)-Mevalonate:NAD+ oxidoreductase (EC 1.1.1.1), encoded by 2776383206.
- H+ + NADH + Propanal <=> NAD + Optal in the cytosol. Propane-1,3-diol:NAD+ 1-oxidoreductase (EC 1.1.1.1), encoded by 2776383206.
- NAD + 2-phenylethanol <=> H+ + NADH + alpha-Tolualdehyde in the cytosol. Phenylethylalcohol:NAD+ oxidoreductase (EC 1.1.1.1), encoded by 2776383206.
- NAD + Tyrosol <=> H+ + NADH + 4-Hydroxyphenylacetaldehyde in the cytosol. 4-Hydroxyphenylethanol:NAD+ oxidoreductase (EC 1.1.1.1), encoded by 2776383206.
- NAD + 5beta-Cholestane-3alpha,7alpha,26-triol <=> H+ + NADH + 3alpha,7alpha-Dihydroxy-5beta-cholestan-26-al in the cytosol. rxn03282 (EC 1.1.1.1), encoded by 2776383206.
- NAD + 3,4-Dihydroxyphenylethyleneglycol <=> H+ + NADH + 3,4-Dihydroxymandelaldehyde in the cytosol. 3,4-Dihydroxyphenylethyleneglycol:NAD+ oxidoreductase (EC 1.1.1.1), encoded by 2776383206.
- NAD + Isoamyl alcohol <=> H+ + NADH + 3-Methylbutanal in the cytosol. 3-Methylbutanol:NAD(P) oxidoreductase (EC 1.1.1.1), encoded by 2776383206.
- NAD + 1-Naphthalenemethanol <=> H+ + NADH + 1-Naphthaldehyde in the cytosol. 1-hydroxymethylnaphthalene:NAD+ oxidoreductase (EC 1.1.1.1), encoded by 2776383206.
- NAD + (2-Naphthyl)methanol <=> H+ + NADH + 2-Naphthaldehyde in the cytosol. (2-naphthyl)methanol:NAD+ oxidoreductase (EC 1.1.1.1), encoded by 2776383206.
- H+ + NADH + Chloral hydrate => H2O + NAD + Trichloroethanol in the cytosol. Trichloroethanol:NAD+ oxidoreductase (EC 1.1.1.1), encoded by 2776383206.
- H+ + NADH + Aldophosphamide <=> NAD + Alcophosphamide in the cytosol. alcophosphamide:NAD+ oxidoreductase (EC 1.1.1.1), encoded by 2776383206.
- NAD + 2-Phenyl-1,3-propanediol monocarbamate <=> H+ + NADH + 3-Carbamoyl-2-phenylpropionaldehyde in the cytosol. 2-phenyl-1,3-propanediol monocarbamate:NAD+ oxidoreductase (EC 1.1.1.1), encoded by 2776383206.
- NAD + 4-Hydroxy-5-phenyltetrahydro-1,3-oxazin-2-one <=> H+ + NADH + 5-Phenyl-1,3-oxazinane-2,4-dione in the cytosol. 4-hydroxy-5-phenyltetrahydro-1,3-oxazin-2-one:NAD+ oxidoreductase (EC 1.1.1.1), encoded by 2776383206.
- CO2 + 2-methylpropanal => H+ + 3-Methyl-2-oxobutanoate in the cytosol. 3-Methyl-2-oxobutanoate decarboxylase (EC 4.1.1.72), no gene assigned.
- H+ + NADH + 2-methylpropanal => NAD + Isobutyl alcohol in the cytosol. aldehyde dehydrogenase (isobutyl alcohol, NAD) (EC 1.1.1.1), encoded by 2776383206.
- NAD + trans-3-Chloro-2-propene-1-ol <=> H+ + NADH + 3-Chloroallyl aldehyde in the cytosol. trans-3-Chloro-2-propene-1-ol:NAD+ oxidoreductase (EC 1.1.1.1), encoded by 2776383206.
- NAD + cis-3-Chloro-2-propene-1-ol <=> H+ + NADH + cis-3-Chloroallyl aldehyde in the cytosol. cis-3-Chloro-2-propene-1-ol:NAD+ oxidoreductase (EC 1.1.1.1), encoded by 2776383206.

Genes: 2776383206, 2776381394, 2776381395, 2776382137, 2776383433